Glycolysis/gluconeogenesis in Acinetobacter baumannii AB 908 12
Subsystem of AGORA2 Acinetobacter baumannii AB 908 12, a genome-scale metabolic model of Acinetobacter baumannii AB 908 12, version 2.01. It holds 25 reactions and 36 genes.

reaction | equation | compartment | EC | gene rule | PMID
alcohol dehydrogenase (ethanol) | Ethanol + NAD+ <=> Acetaldehyde + H+ + NADH | cytosol | 1.1.1.1, 1.1.1.71 | B762_RS0106305 or B762_RS0100965 or B762_RS0118960 or B762_RS0103460 or B762_RS0100140 or B762_RS0103215 | -
Aldehyde Dehydrogenase (Acetaldehyde, NAD) | Acetaldehyde + H2O + NAD+ => Acetate + 2 H+ + NADH | cytosol | 1.2.1.3, 1.2.1.5 | B762_RS0104250 or B762_RS0105540 or B762_RS0103910 or B762_RS0108095 or B762_RS0106010 or B762_RS0106250 or B762_RS0103475 | -
Acetyl Coenzyme A Synthetase | Acetate + ATP + CoA => Acetyl-CoA + AMP + Diphosphate | cytosol | 6.2.1.1 | B762_RS0104020 | -
pyruvate dehydrogenase (dihydrolipoamide) reversible | S-Acetyldihydrolipoamide + CoA <=> Acetyl-CoA + dihydrolipoamide | cytosol | 2.3.1.12 | B762_RS0101550 or B762_RS0117150 | -
pyruvate dehydrogenase (dihydrolipoamide dehydrogenase) | dihydrolipoamide + NAD+ => H+ + lipoamide + NADH | cytosol | 1.8.1.4 | B762_RS0103140 or B762_RS0100225 or B762_RS0117155 | -
Thiamin diphosphate carboxylase | Acetaldehyde + Thiamine diphosphate <=> Hydroxy ethyl Thiamin diphosphate | cytosol | - | B762_RS0106020 | -
aldehyde dehydrogenase D glyceraldehyde NAD | D-Glyceraldehyde + H2O + NAD+ => D-glycerate + 2 H+ + NADH | cytosol | - | B762_RS0106250 or B762_RS0103475 or B762_RS0106010 or B762_RS0108095 or B762_RS0105540 or B762_RS0103910 or B762_RS0104250 | -
Enolase | D-Glycerate 2-phosphate <=> H2O + Phosphoenolpyruvate | cytosol | 4.2.1.11 | 1221266.3.1480_3.peg | -
Pyruvate Kinase | ADP + H+ + Phosphoenolpyruvate => ATP + Pyruvate | cytosol | 2.7.1.40 | - | -
L-Lactate Dehydrogenase | L-lactate + NAD+ <=> H+ + NADH + Pyruvate | cytosol | 1.1.1.27 | B762_RS0110585 | -
phosphoenolpyruvate synthase | ATP + H2O + Pyruvate => AMP + 2 H+ + Phosphoenolpyruvate + phosphate | cytosol | 2.7.9.2 | B762_RS0111125 | -
fructose-1-phosphate kinase | ATP + D-Fructose 1-phosphate => ADP + D-Fructose 1,6-bisphosphate + H+ | cytosol | 2.7.1.56 | B762_RS0110160 and unknown gene | -
Fructose-Bisphosphate Aldolase | D-Fructose 1,6-bisphosphate <=> Dihydroxyacetone phosphate + Glyceraldehyde 3-phosphate | cytosol | 4.1.2.13 | 1221266.3.3179_5.peg | -
Triose-Phosphate Isomerase | Dihydroxyacetone phosphate <=> Glyceraldehyde 3-phosphate | cytosol | 5.3.1.1 | 1221266.3.2877_45.peg | -
Glyceraldehyde-3-Phosphate Dehydrogenase | Glyceraldehyde 3-phosphate + NAD+ + phosphate <=> 3-Phospho-D-glyceroyl phosphate + H+ + NADH | cytosol | 1.2.1.12, 1.2.1.59 | 1221266.3.1108_13.peg or 1221266.3.2566_11.peg | -
D-Glyceraldehyde-3-phosphate:NADP+ oxidoreductase(phosphorylating) | Glyceraldehyde 3-phosphate + NADP+ + phosphate <=> 3-Phospho-D-glyceroyl phosphate + H+ + NADPH | cytosol | 1.2.1.13, 1.2.1.59 | 1221266.3.1108_13.peg or 1221266.3.2911_15.peg | -
Phosphoglycerate Kinase | 3-Phospho-D-glycerate + ATP <=> 3-Phospho-D-glyceroyl phosphate + ADP | cytosol | 2.7.2.3 | 1221266.3.3177_30.peg | -
Fructose-Bisphosphatase | D-Fructose 1,6-bisphosphate + H2O => D-Fructose 6-phosphate + phosphate | cytosol | 3.1.3.11 | 1221266.3.2972_8.peg | -
beta-D-Glucose 6-phosphate ketol-isomerase | beta-D-glucose 6-phosphate <=> D-Fructose 6-phosphate | cytosol | 5.3.1.9 | B762_RS0110560 | -
Glucose-6-Phosphate Isomerase | D-Glucose 6-phosphate <=> D-Fructose 6-phosphate | cytosol | 5.3.1.9 | 1221266.3.2047_27.peg | -
Phosphoenolpyruvate Carboxykinase (GTP) | GTP + Oxaloacetate => CO2 + GDP + Phosphoenolpyruvate | cytosol | 4.1.1.32 | 1221266.3.2101_21.peg | -
Phosphofructokinase | ATP + D-Tagatose 6-phosphate => ADP + H+ + D-Tagatose 1,6-biphosphate | cytosol | 2.7.1.11 | B762_RS0110160 and unknown gene | -
Phosphoglycerate Mutase | D-Glycerate 2-phosphate <=> 3-Phospho-D-glycerate | cytosol | 5.4.2.1, 5.4.2.11, 5.4.2.12 | 1221266.3.3489_34.peg | -
Phosphoglucomutase | D-Glucose 1-phosphate <=> D-Glucose 6-phosphate | cytosol | 5.4.2.2, 5.4.2.5, 5.4.2.8 | B762_RS0104620 | -
alpha-D-Glucose 6-phosphate ketol-isomerase | D-Glucose 6-phosphate <=> beta-D-glucose 6-phosphate | cytosol | 5.3.1.9 | B762_RS0110560 | -

Genes: B762_RS0104020, B762_RS0106305, B762_RS0100965, B762_RS0118960, B762_RS0103460, B762_RS0100140, B762_RS0103215, B762_RS0104250, B762_RS0105540, B762_RS0103910, B762_RS0108095, B762_RS0106010, B762_RS0106250, B762_RS0103475, 1221266.3.1480_3.peg, 1221266.3.3179_5.peg, 1221266.3.2972_8.peg, B762_RS0110160, B762_RS0110560, 1221266.3.1108_13.peg, 1221266.3.2566_11.peg, 1221266.3.2911_15.peg, B762_RS0110585, B762_RS0101550, B762_RS0117150, B762_RS0103140, B762_RS0100225, B762_RS0117155, 1221266.3.2101_21.peg, 1221266.3.2047_27.peg, 1221266.3.3177_30.peg, 1221266.3.3489_34.peg, B762_RS0104620, B762_RS0111125, B762_RS0106020, 1221266.3.2877_45.peg